Channel-type facilitator in an organism or community that the file does not name
Subsystem of 1080_or_mb1_mdr_rdr_dp_mb2_lib_bz_fix (JorgeAEP/JorgeEspejel_MasterThesis), a genome-scale metabolic model of an organism or community that the file does not name. It holds 3 reactions and 8 genes.
The model file names no subsystems; reactions are grouped by the subsystem or pathway that their identifiers have in BiGG, VMH, KEGG or MetaCyc, so a group may be only a fragment of its pathway.

- H+ [extracellular space] + Potassium [cytosol] -> H+ [cytosol] + Potassium [extracellular space]. Potassium transport out via proton antiport, encoded by NOCFIE_00902 or NOCFIE_00905 or NOCFIE_00906 or NOCFIE_00907 or NOCFIE_00908.
- Nitrite [cytosol] <-> Nitrite [extracellular space]. Nitrite transport, extracellular, encoded by NOCFIE_03192.
- Zinc [extracellular space] -> Zinc [cytosol]. Cation Diffusion Facilitator (Cdf) Tcdb:2.A.4.2.3, encoded by NOCFIE_01077 or NOCFIE_03448.

Genes: NOCFIE_00902, NOCFIE_00905, NOCFIE_00906, NOCFIE_00907, NOCFIE_00908, NOCFIE_03192, NOCFIE_01077, NOCFIE_03448